Pyrimidine metabolism in Saccharomyces cerevisiae S288C
Subsystem of Model Exported from COBRA Toolbox (hongzhonglu/yeast_GEM_multi_omics_analysis), a genome-scale metabolic model of Saccharomyces cerevisiae S288C. It holds 42 reactions and 20 genes.

- 2 ATP + bicarbonate + H2O + L-glutamine -> 2 ADP + carbamoyl phosphate + 2 H+ + L-glutamate + phosphate in the cytoplasm. carbamoyl-phosphate synthase (glutamine-hydrolysing), encoded by URA2 [YJL130C] and CPA2 [YJR109C] and CPA1 [YOR303W].
- carbamoyl phosphate + L-aspartate -> H+ + N-carbamoyl-L-aspartate + phosphate in the cytoplasm. aspartate carbamoyltransferase, encoded by URA2 [YJL130C].
- (S)-dihydroorotate + H2O <-> H+ + N-carbamoyl-L-aspartate in the cytoplasm. dihydroorotase, encoded by URA4 [YLR420W].
- dCMP + H+ + H2O <-> ammonium + dUMP in the cytoplasm. dCMP deaminase, encoded by DCD1 [YHR144C].
- 5,10-methylenetetrahydrofolate + dUMP -> dihydrofolic acid + dTMP in the cytoplasm. thymidylate synthase, encoded by CDC21 [YOR074C].
- ATP + dTMP -> ADP + dTDP in the cytoplasm. dTMP kinase, encoded by CDC8 [YJR057W].
- ATP + dTDP -> ADP + dTTP in the cytoplasm. nucleoside diphosphate kinase, encoded by YNK1 [YKL067W].
- dUMP + H2O -> 2'-deoxyuridine + phosphate in the cytoplasm. 5'-nucleotidase (dUMP), no gene assigned.
- 2'-deoxyuridine + ATP -> ADP + dUMP + H+ in the cytoplasm. deoxyuridine kinase (ATP:deoxyuridine), no gene assigned.
- (S)-dihydroorotate + fumarate -> orotate + succinate in the cytoplasm. dihydoorotic acid dehydrogenase, encoded by URA1 [YKL216W].
- diphosphate + orotidine 5'-(dihydrogen phosphate) <-> orotate + PRPP in the cytoplasm. orotate phosphoribosyltransferase, encoded by URA5 [YML106W] or URA10 [YMR271C].
- ATP + dUDP <-> ADP + dUTP in the cytoplasm. nucleoside diphosphate kinase, encoded by YNK1 [YKL067W].
- ATP + UDP -> ADP + UTP in the cytoplasm. nucleoside-diphosphate kinase (ATP:UDP), encoded by YNK1 [YKL067W].
- ATP + H2O + L-glutamine + UTP -> ADP + CTP + 2 H+ + L-glutamate + phosphate in the cytoplasm. CTP synthase (glutamine), encoded by URA7 [YBL039C] or URA8 [YJR103W].
- CTP + H+ + TRX1 -> dCTP + H2O + TRX1 disulphide in the cytoplasm. ribonucleoside-triphosphate reductase (CTP), encoded by TRX2 [YGR209C]. alternative MetaNetX ID MNXR137378 (PR #220) | model.S(601,742) curated (PR #222)
- ammonium + ATP + UTP -> ADP + CTP + 2 H+ + phosphate in the cytoplasm. CTP synthase (NH3), encoded by URA7 [YBL039C] or URA8 [YJR103W].
- H+ + UTP + TRX1 -> dUTP + H2O + TRX1 disulphide in the cytoplasm. ribonucleoside-triphosphate reductase (UTP), encoded by TRX2 [YGR209C]. alternative MetaNetX ID MNXR137379 (PR #220) | model.S(601,744) curated (PR #222)
- H+ + orotidine 5'-(dihydrogen phosphate) -> CO2 + UMP in the cytoplasm. orotidine-5'-phosphate decarboxylase, encoded by URA3 [YEL021W].
- ATP + UMP -> ADP + UDP in the cytoplasm. UMP kinase, encoded by URA6 [YKL024C].
- CDP + H+ + TRX1 -> dCDP + H2O + TRX1 disulphide in the cytoplasm. ribonucleotide reductase, encoded by RNR1 [YER070W] or RNR4 [YGR180C] or RNR3 [YIL066C] or RNR2 [YJL026W]. alternative MetaNetX ID MNXR137339 (PR #220) | model.S(607,748) curated (PR #222)
- CMP + H2O -> cytosine + ribose-5-phosphate in the cytoplasm. CMP nucleosidase, no gene assigned.
- ATP + CMP -> ADP + CDP in the cytoplasm. cytidylate kinase (CMP), encoded by URA6 [YKL024C].
- ATP + CDP -> ADP + CTP in the cytoplasm. nucleoside diphosphate kinase, encoded by YNK1 [YKL067W].
- CDP + H+ + TRX1 -> dCDP + H2O + TRX1 disulphide in the cytoplasm. ribonucleotide reductase, encoded by RNR1 [YER070W] or RNR4 [YGR180C] or RNR3 [YIL066C] or RNR2 [YJL026W]. alternative MetaNetX ID MNXR137339 (PR #220) | model.S(601,747) curated (PR #222)
- ATP + dCDP -> ADP + dCTP in the cytoplasm. nucleoside diphosphate kinase, encoded by YNK1 [YKL067W].
- ATP + dCMP <-> ADP + dCDP in the cytoplasm. cytidylate kinase (dCMP), encoded by URA6 [YKL024C].
- H2O + uridine 2'-phosphate -> phosphate + uridine in the cytoplasm. alkaline phosphatase, no gene assigned.
- phosphate + uridine <-> alpha-D-ribose 1-phosphate(2-) + uracil in the cytoplasm. pyrimidine-nucleoside phosphorylase (uracil), no gene assigned.
- H2O + 3'-UMP -> phosphate + uridine in the cytoplasm. Uridine 3'-monophosphate phosphohydrolase, no gene assigned.
- H2O + cytidine 2'-phosphate -> cytidine + phosphate in the cytoplasm. alkaline phosphatase, no gene assigned.
- H2O + thymidine 3'-monophosphate -> phosphate + thymidine in the cytoplasm. deoxynucleotide 3'-phosphatase, no gene assigned.
- ATP + thymidine -> ADP + dTMP + H+ in the cytoplasm. thymidine kinase (ATP:thymidine), no gene assigned.
- H2O + thymidine 5'-monophosphate -> phosphate + thymidine in the cytoplasm. nucleotide-specific phosphatase (thymidine 5'-monophosphate), no gene assigned. added after the Biolog update (PR #149); thymidine 5'-monophosphate_P Source
- ATP + CDP -> ADP + CTP in the cytoplasm. nucleoside diphosphate kinase, encoded by YNK1 [YKL067W]. New rxns from databases curation (PR #304)
- ATP + dADP -> ADP + dATP in the cytoplasm. nucleoside diphosphate kinase, encoded by YNK1 [YKL067W]. New rxns from databases curation (PR #304)
- ATP + dCDP -> ADP + dCTP in the cytoplasm. nucleoside diphosphate kinase, encoded by YNK1 [YKL067W]. New rxns from databases curation (PR #304)
- ATP + dGDP -> ADP + dGTP in the cytoplasm. nucleoside diphosphate kinase, encoded by YNK1 [YKL067W]. New rxns from databases curation (PR #304)
- ATP + dTDP -> ADP + dTTP in the cytoplasm. nucleoside diphosphate kinase, encoded by YNK1 [YKL067W]. New rxns from databases curation (PR #304)
- ATP + GDP -> ADP + GTP in the cytoplasm. nucleoside diphosphate kinase, encoded by YNK1 [YKL067W]. New rxns from databases curation (PR #304)
- ATP + IDP -> ADP + ITP in the cytoplasm. nucleoside diphosphate kinase, encoded by YNK1 [YKL067W]. New rxns from databases curation (PR #304)
- ATP + dIDP <-> ADP + dITP in the cytoplasm. nucleoside diphosphate kinase, encoded by YNK1 [YKL067W]. New rxns from databases curation (PR #304)
- ATP + dUDP <-> ADP + dUTP in the cytoplasm. nucleoside diphosphate kinase, encoded by YNK1 [YKL067W]. New rxns from databases curation (PR #304)